Riboflavin metabolism in Flavonifractor sp. An82
Subsystem of 1965660.0 (lanl/friendlyNets), a genome-scale metabolic model of Flavonifractor sp. An82. It holds 9 reactions and 5 genes.
The model file names no subsystems; reactions are grouped by the subsystem or pathway that their identifiers have in BiGG, VMH, KEGG or MetaCyc, so a group may be only a fragment of its pathway.

- D-Ribulose5-phosphate => Formate + 3-4-dihydroxy-2-butanone4-phosphate + H+ in the cytosol. D-ribulose 5-phosphate formate-lyase (L-3,4-dihydroxybutan-2-one 4-phosphate-forming) (EC 4.1.99.12), encoded by WP_087335975.1.
- 4--1-D-Ribitylamino-5-aminouracil + 3-4-dihydroxy-2-butanone4-phosphate => 6-7-Dimethyl-8--1-D-ribityllumazine + 2 H2O + Phosphate + H+ in the cytosol. 5-amino-6-(D-ribitylamino)uracil butanedionetransferase (EC 2.5.1.78), encoded by WP_087335974.1.
- H+ + 2 6-7-Dimethyl-8--1-D-ribityllumazine => Riboflavin + 4--1-D-Ribitylamino-5-aminouracil in the cytosol. 6,7-Dimethyl-8-(1-D-ribityl)lumazine:6,7-dimethyl-8-(1-D-ribityl)lumazine 2,3-butanediyltransferase (EC 2.5.1.9), encoded by WP_087335977.1.
- Riboflavin + ATP => FMN + ADP + H+ in the cytosol. ATP:riboflavin 5'-phosphotransferase (EC 2.7.1.26), encoded by WP_087336685.1.
- ATP + FMN => FAD + PPi in the cytosol. ATP:FMN adenylyltransferase (EC 2.7.7.2), encoded by WP_087336685.1.
- GTP + 3 H2O => 2,5-Diamino-6-(5'-phosphoribosylamino)-4-pyrimidineone + PPi + Formate + 3 H+ in the cytosol. GTP 7,8-8,9-dihydrolase (diphosphate-forming) (EC 3.5.4.25), encoded by WP_087335975.1.
- H2O + H+ + 2,5-Diamino-6-(5'-phosphoribosylamino)-4-pyrimidineone => 5-Amino-6--5-phosphoribosylaminouracil + NH3 in the cytosol. 2,5-Diamino-6-hydroxy-4-(5-phosphoribosylamino)-pyrimidine 2-aminohydrolase (EC 3.5.4.26), encoded by WP_087335979.1.
- 5-Amino-6--5-phosphoribitylaminouracil + NADP <=> NADPH + H+ + 5-Amino-6--5-phosphoribosylaminouracil in the cytosol. 5-amino-6-(5-phosphoribitylamino)uracil:NADP+ 1'-oxidoreductase (EC 1.1.1.193), encoded by WP_087335979.1.
- 2,5-diamino-6-ribitylamino-4(3H)-pyrimidinone 5'-phosphate + H2O + H+ => NH3 + 5-Amino-6--5-phosphoribitylaminouracil in the cytosol. 2,5-diamino-6-ribitylamino-4(3H)-pyrimidinone 5'-phosphate deaminase (EC 3.5.4.-), encoded by WP_087335979.1.

Genes: WP_087335975.1, WP_087336685.1, WP_087335974.1, WP_087335977.1, WP_087335979.1